# Arginine and proline metabolism - Synechocystis sp. PCC 6803 PCC-N
KEGG pathway sys00330
Organism: Synechocystis sp. PCC 6803 PCC-N (Prokaryotes > Bacteria > Cyanobacteriota > Synechocystis)
Projected from a reference pathway through KEGG orthologs, so not all of it need apply to this organism.
Class: Metabolism > Amino acid metabolism

## Proline biosynthesis, glutamate => proline (module M00015, complete in this genome)
1) L-Glutamate => L-Glutamyl 5-phosphate. ATP + L-Glutamate <=> ADP + L-Glutamyl 5-phosphate (R00239, EC 2.7.2.11). Catalysed by glutamate 5-kinase: proB (SYNPCCN_0521).
2) L-Glutamyl 5-phosphate => L-Glutamate 5-semialdehyde. L-Glutamate 5-semialdehyde + Orthophosphate + NADP+ <=> L-Glutamyl 5-phosphate + NADPH + H+ (R03313, EC 1.2.1.41). Catalysed by glutamate-5-semialdehyde dehydrogenase: proA (SYNPCCN_2341), proA (SYNPCCN_2434).
3) L-Glutamate 5-semialdehyde <=> (S)-1-Pyrroline-5-carboxylate. L-Glutamate 5-semialdehyde <=> (S)-1-Pyrroline-5-carboxylate + H2O (R03314). Non-enzymatic.
4) (S)-1-Pyrroline-5-carboxylate <=> L-Proline. L-Proline + NADP+ <=> (S)-1-Pyrroline-5-carboxylate + NADPH + H+ (R01251, EC 1.5.1.2). Catalysed by pyrroline-5-carboxylate reductase: proC (SYNPCCN_2973).

## Proline degradation, proline => glutamate (module M00970, complete in this genome)
1) L-Proline => (S)-1-Pyrroline-5-carboxylate. L-Proline + Quinone <=> (S)-1-Pyrroline-5-carboxylate + Hydroquinone (R01253, EC 1.5.5.2). Catalysed by RHH-type transcriptional regulator, proline utilization regulon repressor / proline dehydrogenase / delta 1-pyrroline-5-carboxylate dehydrogenase: putA (SYNPCCN_1793).
2) (S)-1-Pyrroline-5-carboxylate <=> L-Glutamate 5-semialdehyde. L-Glutamate 5-semialdehyde <=> (S)-1-Pyrroline-5-carboxylate + H2O (R03314). Non-enzymatic.
3) L-Glutamate 5-semialdehyde => L-Glutamate. L-Glutamate 5-semialdehyde + NADP+ + H2O <=> L-Glutamate + NADPH + H+ (R13148, EC 1.2.1.88). Catalysed by RHH-type transcriptional regulator, proline utilization regulon repressor / proline dehydrogenase / delta 1-pyrroline-5-carboxylate dehydrogenase: putA.

## Polyamine biosynthesis, arginine => agmatine => putrescine => spermidine (module M00133, partly present)
1) L-Arginine => Agmatine. L-Arginine <=> Agmatine + CO2 (R00566, EC 4.1.1.19). Catalysed by arginine decarboxylase: speA (SYNPCCN_0009), speA (SYNPCCN_2977).
2) Agmatine => Putrescine. Agmatine + H2O <=> Putrescine + Urea (R01157, EC 3.5.3.11). Catalysed by agmatinase: speB (SYNPCCN_0722), sll0228 (SYNPCCN_0134).
3) New starting compound: S-Adenosyl-L-methionine => S-Adenosylmethioninamine. Reaction R00178. No gene is listed for this step.
4) S-Adenosylmethioninamine + Putrescine => Spermidine. Reaction R01920. No gene is listed for this step.

## Further reactions
N4-Acetylaminobutanal => 4-Acetamidobutanoate. N4-Acetylaminobutanal + NAD+ + H2O <=> 4-Acetamidobutanoate + NADH + H+ (R05050, EC 1.2.1.3). Catalysed by aldehyde dehydrogenase (NAD+): slr0091 (SYNPCCN_2600).
(S)-1-Pyrroline-5-carboxylate <=> L-Proline. L-Proline + NAD+ <=> (S)-1-Pyrroline-5-carboxylate + NADH + H+ (R01248, EC 1.5.1.2). Catalysed by pyrroline-5-carboxylate reductase: proC.
4-Guanidinobutanamide => 4-Guanidinobutanoate. 4-Guanidinobutanamide + H2O <=> 4-Guanidinobutanoate + Ammonia (R03180, EC 3.5.1.4). Catalysed by amidase: nylA (SYNPCCN_2560).
4-Aminobutyraldehyde => 4-Aminobutanoate. 4-Aminobutyraldehyde + NADP+ + H2O <=> 4-Aminobutanoate + NADPH + H+ (R01986, EC 1.2.1.3). Catalysed by aldehyde dehydrogenase (NAD+): slr0091.
4-Aminobutyraldehyde => 4-Aminobutanoate. 4-Aminobutyraldehyde + NAD+ + H2O <=> 4-Aminobutanoate + NADH + H+ (R02549, EC 1.2.1.3). Catalysed by aldehyde dehydrogenase (NAD+): slr0091.
Carboxyspermidine => Spermidine. Carboxyspermidine <=> Spermidine + CO2 (R09081, EC 4.1.1.96). Catalysed by carboxynorspermidine decarboxylase: napC (SYNPCCN_1027).
N1-[(S)-3-amino-3-carboxypropyl]agmatine => N1-(3-Aminopropyl)agmatine. N1-[(S)-3-amino-3-carboxypropyl]agmatine <=> N1-(3-Aminopropyl)agmatine + CO2 (R13284, EC 4.1.1.127). Catalysed by carboxyaminopropylagmatine decarboxylase: napC.
N1-(3-Aminopropyl)agmatine => Urea + Spermidine. N1-(3-Aminopropyl)agmatine + H2O <=> Spermidine + Urea (R10347, EC 3.5.3.24). Catalysed by N1-aminopropylagmatine ureohydrolase: sll0228.
Creatinine <=> Creatine. Creatinine + H2O <=> Creatine (R01884, EC 3.5.2.10). Catalysed by creatinine amidohydrolase: sll0596 (SYNPCCN_2644), slr0596 (SYNPCCN_3152).
Creatinine => N-Methylhydantoin. Creatinine + H2O <=> N-Methylhydantoin + Ammonia (R02922, EC 3.5.4.21). Catalysed by cytosine/creatinine deaminase: codA (SYNPCCN_0952).
L-Glutamate 5-semialdehyde => L-Glutamate. L-Glutamate 5-semialdehyde + NAD+ + H2O <=> L-Glutamate + NADH + H+ (R00245, EC 1.2.1.88). Catalysed by RHH-type transcriptional regulator, proline utilization regulon repressor / proline dehydrogenase / delta 1-pyrroline-5-carboxylate dehydrogenase: putA.
(S)-1-Pyrroline-5-carboxylate => L-Glutamate. (S)-1-Pyrroline-5-carboxylate + NAD+ + 2 H2O <=> L-Glutamate + NADH + H+ (R00707, EC 1.2.1.88). Catalysed by RHH-type transcriptional regulator, proline utilization regulon repressor / proline dehydrogenase / delta 1-pyrroline-5-carboxylate dehydrogenase: putA.
L-1-Pyrroline-3-hydroxy-5-carboxylate => Hydroxyproline. Hydroxyproline + NAD+ <=> L-1-Pyrroline-3-hydroxy-5-carboxylate + NADH + H+ (R03291, EC 1.5.1.2). Catalysed by pyrroline-5-carboxylate reductase: proC.
L-1-Pyrroline-3-hydroxy-5-carboxylate => Hydroxyproline. Hydroxyproline + NADP+ <=> L-1-Pyrroline-3-hydroxy-5-carboxylate + NADPH + H+ (R03293, EC 1.5.1.2). Catalysed by pyrroline-5-carboxylate reductase: proC.
L-4-Hydroxyglutamate semialdehyde => L-erythro-4-Hydroxyglutamate. L-erythro-4-Hydroxyglutamate + NADH + H+ <=> L-4-Hydroxyglutamate semialdehyde + NAD+ + H2O (R05051, EC 1.2.1.88). Catalysed by RHH-type transcriptional regulator, proline utilization regulon repressor / proline dehydrogenase / delta 1-pyrroline-5-carboxylate dehydrogenase: putA.
L-erythro-4-Hydroxyglutamate => (4R)-4-Hydroxy-2-oxoglutarate. L-erythro-4-Hydroxyglutamate + 2-Oxoglutarate <=> (4R)-4-Hydroxy-2-oxoglutarate + L-Glutamate (R05052, EC 2.6.1.1). Catalysed by aspartate aminotransferase: aspC (SYNPCCN_2295).
L-1-Pyrroline-3-hydroxy-5-carboxylate => L-erythro-4-Hydroxyglutamate. L-1-Pyrroline-3-hydroxy-5-carboxylate + NAD+ + 2 H2O <=> L-erythro-4-Hydroxyglutamate + NADH + H+ (R04444, EC 1.2.1.88). Catalysed by RHH-type transcriptional regulator, proline utilization regulon repressor / proline dehydrogenase / delta 1-pyrroline-5-carboxylate dehydrogenase: putA.
L-1-Pyrroline-3-hydroxy-5-carboxylate => L-erythro-4-Hydroxyglutamate. L-1-Pyrroline-3-hydroxy-5-carboxylate + NADP+ + 2 H2O <=> L-erythro-4-Hydroxyglutamate + NADPH + H+ (R04445, EC 1.2.1.88). Catalysed by RHH-type transcriptional regulator, proline utilization regulon repressor / proline dehydrogenase / delta 1-pyrroline-5-carboxylate dehydrogenase: putA.
Carboxynorspermidine => Norspermidine. Carboxynorspermidine <=> Norspermidine + CO2 (R09082, EC 4.1.1.96). Catalysed by carboxynorspermidine decarboxylase: napC.

## Modules complete in this genome
Proline biosynthesis, glutamate => proline (M00015)
Proline degradation, proline => glutamate (M00970)
